AGORA2 Streptococcus agalactiae MRI Z1 203: Nucleotide interconversion
Organism: Streptococcus agalactiae MRI Z1 203
66 reactions and 47 genes.

- AMP + ATP <=> 2 ADP in the cytosol. Adenylate Kinase (EC 2.7.4.3), encoded by 1154840.3.670_17.peg.
- AMP + GTP <=> ADP + GDP in the cytosol. Adentylate Kinase (GTP) (EC 2.7.4.10, 2.7.4.4), encoded by 1154840.3.670_17.peg.
- ATP => 3,5-cyclic AMP(1-) + Diphosphate in the cytosol. Adenylate Cyclase (EC 4.6.1.1), encoded by (SAG0116_RS0106165 or WP_000149079.1) or (WP_000149079.1 or SAG0116_RS0106165).
- ADPribose + H2O => AMP + 2 H+ + alpha-D-Ribose 5-phosphate in the cytosol. ADPribose Diphosphatase (EC 3.6.1.13), encoded by QOR44_RS07540 or SAG0116_RS0107920.
- H2O + adenosine 3,5-bismonophosphate(4-) => AMP + phosphate in the cytosol. 3, 5-Bisphosphate Nucleotidase (EC 3.1.3.7, 3.1.3.97), no gene assigned.
- ATP + Cytidine => ADP + CMP + H+ in the cytosol. ATPcytidine 5-Phosphotransferase (EC 2.7.1.213, 2.7.1.48), encoded by SAG0116_RS0104875 or udk.
- Cytidine + GTP => CMP + GDP + H+ in the cytosol. cytidine kinase (GTP) (EC 2.7.1.213, 2.7.1.48), encoded by SAG0116_RS0104875 or udk.
- ATP + CMP <=> ADP + CDP in the cytosol. Cytidylate Kinase (CMP) (EC 2.7.4.14, 2.7.4.25), encoded by WP_001084715.1 or SAG0116_RS0101995.
- AMP + CTP <=> ADP + CDP in the cytosol. adenylate kinase (CTP), encoded by 1154840.3.670_17.peg.
- ATP + CDP <=> ADP + CTP in the cytosol. Nucleoside-Diphosphate Kinase (ATP:CDP) (EC 2.7.4.6), encoded by SAG0116_RS0105235 or ndk.
- CTP + Reduced thioredoxin => dCTP + H2O + Oxidized thioredoxin in the cytosol. ribonucleoside-triphosphate reductase (CTP) (EC 1.17.4.2), encoded by SAG0116_RS0100590.
- AMP + dCTP <=> ADP + dCDP in the cytosol. adenylate kinase (dCTP), encoded by 1154840.3.670_17.peg.
- ATP + dCMP <=> ADP + dCDP in the cytosol. Cytidylate Kinase (dCMP) (EC 2.7.4.13, 2.7.4.14, 2.7.4.25), encoded by SAG0116_RS0101995 or WP_001084715.1.
- ATP + dCDP <=> ADP + dCTP in the cytosol. Nucleoside-Diphosphate Kinase (ATP:dCDP) (EC 2.7.4.6), encoded by SAG0116_RS0105235 or ndk.
- CDP + Reduced thioredoxin => dCDP + H2O + Oxidized thioredoxin in the cytosol. Ribonucleoside-Diphosphate Reductase (CDP) (EC 1.17.4.1), encoded by (SAG0116_RS0104835 or SAG0116_RS0101570) and (SAG0116_RS0104840 or SAG0116_RS0101580) and (SAG0116_RS0109625 or SAG0116_RS0101575).
- ATP + Deoxyuridine => ADP + dUMP + H+ in the cytosol. Deoxyuridine Kinase (ATP:Deoxyuridine) (EC 2.7.1.145, 2.7.1.21), encoded by QOR44_RS05390 or SAG0116_RS0106080.
- dUMP + 5,10-Methylenetetrahydrofolate => 7,8-Dihydrofolate + dTMP in the cytosol. Thymidylate Synthase (EC 2.1.1.45), encoded by 1154840.3.1285_20.peg.
- ATP + dTMP => ADP + dTDP in the cytosol. DTMP Kinase (EC 2.7.4.12, 2.7.4.13, 2.7.4.9), encoded by WP_000715592.1 or SAG0116_RS0108085.
- AMP + dTTP <=> ADP + dTDP in the cytosol. adenylate kinase (dTTP), encoded by 1154840.3.670_17.peg.
- ATP + dTDP <=> ADP + dTTP in the cytosol. Nucleoside-Diphosphate Kinase (ATP:dTDP) (EC 2.7.4.6), encoded by SAG0116_RS0105235 or ndk.
- ATP + dUMP <=> ADP + dUDP in the cytosol. ATP:dUMP Phosphotransferase (EC 3.2.1.18), encoded by gmk or SAG0116_RS0103850.
- AMP + dUTP <=> ADP + dUDP in the cytosol. adenylate kinase (dUTP), encoded by 1154840.3.670_17.peg.
- ATP + dUDP <=> ADP + dUTP in the cytosol. Nucleoside-Diphosphate Kinase (ATP:dUDP) (EC 2.7.4.6), encoded by SAG0116_RS0105235 or ndk.
- Deoxyuridine + phosphate <=> 2-Deoxy-D-ribose 1-phosphate + uracil in the cytosol. Deoxyuridine Phosphorylase (EC 2.4.2.1, 2.4.2.2, 2.4.2.3, 2.4.2.4), encoded by (SAG0116_RS0101485 or SAG0116_RS0101475) or (WP_000173383.1 or deoD).
- ATP + GDP <=> ADP + GTP in the cytosol. Nucleoside-Diphosphate Kinase (ATP:GDP) (EC 2.7.4.6), encoded by SAG0116_RS0105235 or ndk.
- ATP + dIDP <=> ADP + dITP(4-) in the cytosol. Nucleoside-Diphosphate Kinase (ATP:DIDP) (EC 2.7.4.6), encoded by ndk.
- ATP + UDP <=> ADP + UTP in the cytosol. Nucleoside-Diphosphate Kinase (ATP:UDP) (EC 2.7.4.6), encoded by 1154840.3.1015_16.peg.
- ATP + Ammonium + UTP => ADP + CTP + 2 H+ + phosphate in the cytosol. CTP Synthase (NH3) (EC 6.3.4.2), encoded by SAG0116_RS0103045 or (SAG0116_RS0102955 or WP_000514045.1).
- Cytidine + UTP => CMP + H+ + UDP in the cytosol. UTPcytidine 5-phosphotransferase (EC 2.7.1.48), encoded by SAG0116_RS0104875 or udk.
- Reduced thioredoxin + UTP => dUTP + H2O + Oxidized thioredoxin in the cytosol. ribonucleoside-triphosphate reductase (UTP) (EC 1.17.4.2), encoded by SAG0116_RS0100590.
- AMP + UTP <=> ADP + UDP in the cytosol. Uridine triphosphate:AMP phosphotransferase (EC 2.7.4.10), encoded by 1154840.3.670_17.peg.
- ATP + Nucleoside phosphate <=> ADP + Nucleoside diphosphate in the cytosol. ATP:nucleoside-phosphate phosphotransferase, encoded by gmk or SAG0116_RS0103850.
- AMP + H2O => Adenosine + phosphate in the cytosol. 5-Nucleotidase (AMP) (EC 3.1.3.5), encoded by SAG0116_RS0106655.
- Adenosine + ATP => ADP + AMP + H+ in the cytosol. Adenosine Kinase (EC 2.7.1.20, 2.7.1.74), encoded by SAG0116_RS0107705 or WP_000930248.1.
- Adenosine + phosphate <=> Adenine + alpha-D-Ribose 1-phosphate in the cytosol. Purine-Nucleoside Phosphorylase (Adenosine) (EC 2.4.2.1), encoded by (SAG0116_RS0101485 or SAG0116_RS0101475) or (WP_000173383.1 or deoD).
- phosphate + xanthosine <=> alpha-D-Ribose 1-phosphate + Xanthine in the cytosol. Purine-Nucleoside Phosphorylase (Xanthosine) (EC 2.4.2.-, 2.4.2.1), encoded by (SAG0116_RS0101485 or SAG0116_RS0101475) or (WP_000173383.1 or deoD).
- ADP + Reduced thioredoxin => dADP + H2O + Oxidized thioredoxin in the cytosol. Ribonucleoside-Diphosphate Reductase (ADP) (EC 1.17.4.1), encoded by (SAG0116_RS0104835 or SAG0116_RS0101570) and (SAG0116_RS0101575 or SAG0116_RS0109625) and (SAG0116_RS0104840 or SAG0116_RS0101580).
- AMP + dATP <=> ADP + dADP in the cytosol. adenylate kinase (dATP), encoded by 1154840.3.670_17.peg.
- dATP + GMP <=> dADP + GDP in the cytosol. guanylate kinase (GMPdATP) (EC 2.7.4.8), encoded by gmk or SAG0116_RS0103850.
- ATP + dADP <=> ADP + dATP in the cytosol. Nucleoside-Diphosphate Kinase (ATP:dADP) (EC 2.7.4.6), encoded by SAG0116_RS0105235 or ndk.
- ATP + dAMP(2-) <=> ADP + dADP in the cytosol. ATP:AMP Phosphotransferase Ec:2.7.4.11, encoded by SAG0116_RS0103490 or WP_001050420.1.
- GDP + Reduced thioredoxin => dGDP + H2O + Oxidized thioredoxin in the cytosol. Ribonucleoside-Diphosphate Reductase (GDP) (EC 1.17.4.1), encoded by (SAG0116_RS0104840 or SAG0116_RS0101580) and (SAG0116_RS0101575 or SAG0116_RS0109625) and (SAG0116_RS0104835 or SAG0116_RS0101570).
- AMP + dGTP <=> ADP + dGDP in the cytosol. adenylate kinase (dGTP), encoded by 1154840.3.670_17.peg.
- ATP + dGMP <=> ADP + dGDP in the cytosol. Deoxyguanylate Kinase (dGMP:ATP) (EC 2.7.4.12, 2.7.4.13, 2.7.4.8), encoded by (SAG0116_RS0103850 or gmk) or (SAG0116_RS0103850 or gmk).
- ATP + dGDP <=> ADP + dGTP in the cytosol. Nucleoside-Diphosphate Kinase (ATP:dGDP) (EC 2.7.4.6), encoded by SAG0116_RS0105235 or ndk.
- dGTP + H2O => Deoxyguanosine + triphosphate(5-) in the cytosol. Nucleoside triphosphate tripolyhydrolase (EC 3.1.5.1), encoded by SAG0116_RS0102610.
- ATP + Deoxyguanosine => ADP + dGMP + H+ in the cytosol. ATP:Deoxyguanosine 5-Phosphotransferase (EC 2.7.1.113), encoded by (SAG0116_RS0109305 and (WP_000909526.1 or SAG0116_RS0109305)) or SAG0116_RS0109305.
- dGMP + H2O => Deoxyguanosine + phosphate in the cytosol. 5-Nucleotidase (dGMP) (EC 3.1.3.5, 3.1.3.89), encoded by SAG0116_RS0106655.
- AMP + triphosphate(5-) <=> ADP + Diphosphate in the cytosol. adenylate kinase (Inorganic triphosphate) (EC 2.7.4.3), encoded by WP_001050420.1 or SAG0116_RS0103490.
- Reduced thioredoxin + UDP => dUDP + H2O + Oxidized thioredoxin in the cytosol. Ribonucleoside-Diphosphate Reductase (UDP) (EC 1.17.4.1), encoded by (SAG0116_RS0101580 or SAG0116_RS0104840) and (SAG0116_RS0109625 or SAG0116_RS0101575) and (SAG0116_RS0104835 or SAG0116_RS0101570).
- ATP + Reduced thioredoxin => dATP + H2O + Oxidized thioredoxin in the cytosol. ribonucleoside-triphosphate reductase (ATP) (EC 1.17.4.2), encoded by SAG0116_RS0100590.
- GTP + Reduced thioredoxin => dGTP + H2O + Oxidized thioredoxin in the cytosol. ribonucleoside-triphosphate reductase (GTP) (EC 1.17.4.2), encoded by SAG0116_RS0100590.
- ATP + Thymidine => ADP + dTMP + H+ in the cytosol. Thymidine Kinase (ATP:Thymidine) (EC 2.7.1.145, 2.7.1.21), encoded by QOR44_RS05390 or SAG0116_RS0106080.
- ATP + UMP <=> ADP + UDP in the cytosol. UMP Kinase (EC 2.7.4.14, 2.7.4.22, 2.7.4.4), encoded by (SAG0116_RS0103490 or WP_001050420.1) or (gmk or SAG0116_RS0103850).
- L-aspartate + GTP + IMP => N6-(1,2-Dicarboxyethyl)-AMP + GDP + 2 H+ + phosphate in the cytosol. Adenylosuccinate Synthase (EC 6.3.4.4), encoded by 1154840.3.1823.peg.
- Cytidine + ITP(3-) => CMP + H+ + IDP(3-) in the cytosol. ITPcytidine 5-phosphotransferase (EC 2.7.4.14), encoded by WP_001084715.1 or SAG0116_RS0101995.
- ATP + IDP(3-) <=> ADP + ITP(3-) in the cytosol. Nucleoside-Diphosphate Kinase (ATP:IDP) (EC 2.7.4.6), encoded by SAG0116_RS0105235 or ndk.
- 2-deoxyadenosine + H2O + H+ => Deoxyinosine + Ammonium in the cytosol. Deoxyadenosine Deaminase (EC 3.5.4.4), encoded by WP_017647578.1 or SAG0116_RS0102735.
- ATP + 2-deoxyadenosine => ADP + dAMP(2-) + H+ in the cytosol. Deoxyadenosine Kinase (EC 2.7.1.145, 2.7.1.74, 2.7.1.76), encoded by SAG0116_RS0109305 and (WP_000909526.1 or SAG0116_RS0109305).
- dAMP(2-) + H2O => 2-deoxyadenosine + phosphate in the cytosol. 5-Nucleotidase (dAMP) (EC 3.1.3.5, 3.1.3.89), encoded by SAG0116_RS0106655.
- ATP + GMP <=> ADP + GDP in the cytosol. Guanylate Kinase (GMP:ATP) (EC 2.7.4.8), encoded by (gmk or SAG0116_RS0103850) or (SAG0116_RS0103850 or gmk).
- GMP + 2 H+ + NADPH => IMP + NADP+ + Ammonium in the cytosol. GMP Reductase (EC 1.7.1.7), encoded by 1154840.3.1195.peg.
- H2O + IMP + NAD+ => H+ + NADH + Xanthosine 5-phosphate in the cytosol. IMP Dehydrogenase (EC 1.1.1.205), encoded by 1154840.3.1075_19.peg.
- ATP + L-glutamine + H2O + Xanthosine 5-phosphate => AMP + L-glutamate + GMP + 2 H+ + Diphosphate in the cytosol. GMP Synthase (EC 6.3.5.2), encoded by 1154840.3.195_17.peg.
- GMP + H2O => Guanosine + phosphate in the cytosol. 5-Nucleotidase (GMP) (EC 3.1.3.5), encoded by SAG0116_RS0106655.
- H2O + Xanthosine 5-phosphate => phosphate + xanthosine in the cytosol. 5-Nucleotidase (XMP) (EC 3.1.3.5), encoded by SAG0116_RS0106655.